Organism: Homo sapiens
Category: Metabolic

Summary
A triglyceride (TG, triacylglycerol, TAG, or triacylglyceride) is an ester derived from glycerol and three fatty acids. Triglycerides are the main constituents of body fat in humans and other animals, as well as vegetable fat. They are also present in the blood to enable the bidirectional transference of adipose fat and blood glucose from the liver, and are a major component of human skin oils. (Wikipedia) De novo biosynthesis of triglycerides is also known as the phosphatidic acid pathway, and it is mainly associated with the liver and adipose tissue. All membrane-localized enzymes are coloured dark green in the image. First, dihydroxyacetone phosphate (or glycerone phosphate) from glycolysis is used by the cytosolic enzyme glycerol-3-phosphate dehydrogenase [NAD(+)] to synthesize sn-glycerol 3-phosphate. Second, the mitochondrial outer membrane enzyme glycerol-3-phosphate acyltransferase esterifies an acyl-group to the sn-1 position of sn-glycerol 3-phosphate to form 1-acyl-sn-glycerol 3-phosphate (lysophosphatidic acid or LPA). The next three steps are localized to the endoplasmic reticulum membrane. The enzyme 1-acyl-sn-glycerol-3-phosphate acyltransferase converts LPA into phosphatidic acid (1,2-diacyl-sn-glycerol 3-phosphate) by esterifying an acyl-group to the sn-2 position of the glycerol backbone. Next, magnesium-dependent phosphatidate phosphatase catalyzes the conversion of phosphatidic acid into diacylglycerol. Last, the enzyme diacylglycerol O-acyltransferase synthesizes triacylglycerol from diacylglycerol and a fatty acyl-CoA.

Steps
1. NADH + Dihydroxyacetone phosphate + Hydrogen Ion => NAD + Glycerol 3-phosphate; enzyme: Glycerol-3-phosphate dehydrogenase [NAD(+)], cytoplasmic (GPD1)
2. Tetracosanoyl-CoA + Glycerol 3-phosphate => Coenzyme A + LPA(24:0/0:0); enzyme: Glycerol-3-phosphate acyltransferase 1, mitochondrial (GPAM)
3. Clupanodonoyl-CoA + LPA(24:0/0:0) => Coenzyme A + PA(24:0/22:5(7Z,10Z,13Z,16Z,19Z)); enzyme: 1-acyl-sn-glycerol-3-phosphate acyltransferase alpha (AGPAT1)
4. Water + PA(24:0/22:5(7Z,10Z,13Z,16Z,19Z)) => Phosphate + DG(24:0/22:5(7Z,10Z,13Z,16Z,19Z)/0:0); enzyme: Phosphatidate phosphatase LPIN1 (LPIN1)
5. gamma-Linolenoyl-CoA + DG(24:0/22:5(7Z,10Z,13Z,16Z,19Z)/0:0) => Coenzyme A + TG(24:0/22:5(7Z,10Z,13Z,16Z,19Z)/18:3(6Z,9Z,12Z)); enzyme: Diacylglycerol O-acyltransferase 1 (DGAT1)

Linked pathways
Glycolysis via Dihydroxyacetone phosphate

Proteins
Glycerol-3-phosphate acyltransferase 1, mitochondrial (GPAM, Q9HCL2); Glycerol-3-phosphate dehydrogenase [NAD(+)], cytoplasmic (GPD1, P21695); 1-acyl-sn-glycerol-3-phosphate acyltransferase alpha (AGPAT1, Q99943); Diacylglycerol O-acyltransferase 1 (DGAT1, O75907); Phosphatidate phosphatase LPIN1 (LPIN1, Q14693)

Metabolites
Clupanodonoyl-CoA; Coenzyme A; DG(24:0/22:5(7Z,10Z,13Z,16Z,19Z)/0:0); Dihydroxyacetone phosphate; Glycerol 3-phosphate; Hydrogen Ion; LPA(24:0/0:0); NAD; NADH; PA(24:0/22:5(7Z,10Z,13Z,16Z,19Z)); Phosphate; TG(24:0/22:5(7Z,10Z,13Z,16Z,19Z)/18:3(6Z,9Z,12Z)); Tetracosanoyl-CoA; Water; gamma-Linolenoyl-CoA

References
PMID 18238778, PMID 21873652, PMID 16214399, PMID 8944226, PMID 24549054, PMID 7772607, PMID 14702039, PMID 17974005

Pathway: De Novo Triacylglycerol Biosynthesis TG(24:0/22:5(7Z,10Z,13Z,16Z,19Z)/18:3(6Z,9Z,12Z)) (SMP0020607, PW021482)